A KEGG organism pathway
Organism: Enterobacter sp. HK169 (Prokaryotes > Bacteria > Enterobacteria > Enterobacter)
The steps and any description are KEGG's general ones. This genome's genes are matched to them by orthology.
Only part of this genome's gene assignments is listed here.

[Reaction sequence 1 (genes listed for only part of it)]
(1) Phosphatidate => CDP-diacylglycerol. Reaction R01799.
(2) CDP-diacylglycerol => Phosphatidylserine. CDP-diacylglycerol + L-Serine <=> CMP + Phosphatidylserine (R01800, EC 2.7.8.8). Catalysed by CDP-diacylglycerol---serine O-phosphatidyltransferase: pssA (EnteroDNA1_01707).
(3) Phosphatidylserine => Phosphatidylethanolamine. Phosphatidylserine <=> Phosphatidylethanolamine + CO2 (R02055, EC 4.1.1.65). Catalysed by phosphatidylserine decarboxylase: psd (EnteroDNA1_03167).

[Further reactions]
  1,2-Diacyl-sn-glycerol => Phosphatidate. ATP + 1,2-Diacyl-sn-glycerol <=> ADP + Phosphatidate (R02240, EC 2.7.1.107). Catalysed by diacylglycerol kinase (ATP): dgkA (EnteroDNA1_03064).
  Phosphatidylcholine => 1-Acyl-sn-glycero-3-phosphocholine. Phosphatidylcholine + H2O <=> 1-Acyl-sn-glycero-3-phosphocholine + Fatty acid (R01315, EC 3.1.1.4). Catalysed by phospholipase A1/A2: pldA (EnteroDNA1_02585).
  Phosphatidylcholine => 2-Acyl-sn-glycero-3-phosphocholine. Phosphatidylcholine + H2O <=> 2-Acyl-sn-glycero-3-phosphocholine + Fatty acid (R01316, EC 3.1.1.32). Catalysed by phospholipase A1/A2: pldA.
  sn-Glycerol 3-phosphate <=> Glycerone phosphate. sn-Glycerol 3-phosphate + NAD+ <=> Glycerone phosphate + NADH + H+ (R00842, EC 1.1.1.94). Catalysed by glycerol-3-phosphate dehydrogenase (NAD(P)+): gpsA (EnteroDNA1_02910).
  sn-Glycerol 3-phosphate <=> Glycerone phosphate. sn-Glycerol 3-phosphate + NADP+ <=> Glycerone phosphate + NADPH + H+ (R00844, EC 1.1.1.94). Catalysed by glycerol-3-phosphate dehydrogenase (NAD(P)+): gpsA.
  sn-Glycerol 3-phosphate => 1-Acyl-sn-glycerol 3-phosphate. sn-Glycerol 3-phosphate + Acyl-CoA <=> 1-Acyl-sn-glycerol 3-phosphate + CoA (R00851, EC 2.3.1.15). Catalysed by glycerol-3-phosphate O-acyltransferase: plsB (EnteroDNA1_03063).
  Phosphatidylserine => 2-Acyl-sn-glycero-3-phosphoserine. Phosphatidylserine + H2O <=> 2-Acyl-sn-glycero-3-phosphoserine + Fatty acid (R04034, EC 3.1.1.32). Catalysed by phospholipase A1/A2: pldA.
  Phosphatidylethanolamine => 1-Acyl-sn-glycero-3-phosphoethanolamine. Phosphatidylethanolamine + H2O <=> 1-Acyl-sn-glycero-3-phosphoethanolamine + Fatty acid (R02053, EC 3.1.1.4). Catalysed by phospholipase A1/A2: pldA.
  Phosphatidylethanolamine => 2-Acyl-sn-glycero-3-phosphoethanolamine. Phosphatidylethanolamine + H2O <=> 2-Acyl-sn-glycero-3-phosphoethanolamine + Fatty acid (R02054, EC 3.1.1.32). Catalysed by phospholipase A1/A2: pldA.
  2-Acyl-sn-glycero-3-phosphoethanolamine => Phosphatidylethanolamine. Acyl-[acyl-carrier protein] + 2-Acyl-sn-glycero-3-phosphoethanolamine <=> Acyl-carrier protein + Phosphatidylethanolamine (R04864, EC 2.3.1.40). Catalysed by acyl-[acyl-carrier-protein]-phospholipid O-acyltransferase / long-chain-fatty-acid--[acyl-carrier-protein] ligase: aas (EnteroDNA1_01966).
  CDP-diacylglycerol => Phosphatidate. CDP-diacylglycerol + H2O <=> CMP + Phosphatidate (R01797, EC 3.6.1.26). Catalysed by CDP-diacylglycerol pyrophosphatase: cdh (EnteroDNA1_02678).
  CDP-diacylglycerol => Phosphatidylglycerophosphate. CDP-diacylglycerol + sn-Glycerol 3-phosphate <=> CMP + Phosphatidylglycerophosphate (R01801, EC 2.7.8.5). Catalysed by CDP-diacylglycerol---glycerol-3-phosphate 3-phosphatidyltransferase: pgsA (EnteroDNA1_01174).
  Phosphatidylglycerophosphate => Phosphatidylglycerol. Phosphatidylglycerophosphate + H2O <=> Phosphatidylglycerol + Orthophosphate (R02029, EC 3.1.3.27). Catalysed by phosphatidylglycerophosphatase B: pgpB (EnteroDNA1_00859); phosphatidylglycerophosphatase C: pgpC (EnteroDNA1_01682).
  Phosphatidylglycerol => Cardiolipin. 2 Phosphatidylglycerol <=> Cardiolipin + Glycerol (R07390, EC 2.7.8.-). Catalysed by cardiolipin synthase A/B: cls (EnteroDNA1_00924).

This pathway is Glycerophospholipid metabolism - Enterobacter sp. HK169.
KEGG pathway enhk00564
Class: Metabolism > Lipid metabolism

[Modules complete in this genome]
  Phosphatidylethanolamine (PE) biosynthesis, PA => PS => PE (M00093)
